Alcanivorax-pacificus (paromita98/RECONSTRUCTION-OF-GENOME-SCALE-METABOLIC-MODEL): dimethyl sulfide biosynthesis from methionine
Organism: Isoalcanivorax pacificus
4 reactions and 2 genes.

1. L-methionine methanethiol-lyase (deaminating;2-oxobutanoate-forming) (rxn00456_c0), EC 4.4.1.11
   H2O + L-Methionine -> NH3 + MTTL + 2-Oxobutyrate  (cytosol)
   Genes: NZ_CP004387_1_1842771_1843877 or NZ_CP004387_1_3872890_3871643

2. Selenomethionine methanethiol-lyase (deaminating) (rxn03263_c0), EC 4.4.1.11
   H2O + Selenomethionine <-> NH3 + 2-Oxobutyrate + Methaneselenol  (cytosol)
   Genes: NZ_CP004387_1_1842771_1843877 or NZ_CP004387_1_3872890_3871643

3. L-methionine methanethiol-lyase (rxn14359_c0), EC 4.4.1.11
   L-Methionine <-> MTTL + 2-Aminobut-2-enoate  (cytosol)
   Genes: NZ_CP004387_1_1842771_1843877 or NZ_CP004387_1_3872890_3871643

4. 2-Aminobut-2-enoate aminohydrolase (spontaneous) (rxn14167_c0), EC 4.4.1.2
   H2O + 2-Aminobut-2-enoate -> NH3 + 2-Oxobutyrate  (cytosol)
   Genes: NZ_CP004387_1_1842771_1843877 or NZ_CP004387_1_3872890_3871643